Ubiquinone and other terpenoid-quinone biosynthesis in Chlamydia trachomatis serovar D (strain D-EC)
Subsystem of Path2Models BMID000000142202, a genome-scale metabolic model of Chlamydia trachomatis serovar D (strain D-EC). It holds 12 reactions and 4 genes.
The model assigns no subsystems; reactions are grouped by the KEGG pathway of their KEGG reaction, so a group may be only a fragment of its pathway. Arrows are two-way because the pipeline did not curate directions.

- H(+) + 4-Hydroxy-3-polyprenylbenzoate <=> CO(2) + 2-Polyprenylphenol in the intracellular. 4-hydroxy-3-polyprenylbenzoate carboxy-lyase (EC 4.1.1.-), encoded by CTDEC_0220.
- H(+) + 4-hydroxy-3-octaprenylbenzoate <=> CO(2) + 2-octaprenylphenol in the intracellular. 3-octaprenyl-4-hydroxybenzoate carboxy-lyase (EC 4.1.1.-), encoded by CTDEC_0220 or MetaCyc_GJU4_231_MONOMER.
- 3-(all-trans-octaprenyl)benzene-1,2-diol + H2O + NADP(+) <=> H(+) + 2-octaprenylphenol + dioxygen + NADPH in the intracellular. R04987 (EC 1.14.13.-), no gene assigned.
- H(+) + Phylloquinone + S-adenosyl-L-homocysteine <=> S-adenosyl-L-methionine + demethylphylloquinone in the intracellular. R06859 (EC 2.1.1.163), encoded by CTDEC_0428.
- H(+) + S-adenosyl-L-homocysteine + Menaquinone <=> S-adenosyl-L-methionine + 2-Demethylmenaquinone in the intracellular. S-adenosyl-L-methione:demethylmenaquinone methyltransferase (EC 2.1.1.163), encoded by CTDEC_0428.
- S-adenosyl-L-homocysteine + 2-Polyprenyl-3-methyl-6-methoxy-1,4-benzoquinone <=> S-adenosyl-L-methionine + 2-Polyprenyl-6-methoxy-1,4-benzoquinone in the intracellular. R08774 (EC 2.1.1.201), encoded by CTDEC_0428.
- H(+) + S-adenosyl-L-homocysteine + 2-Octaprenyl-3-methyl-6-methoxy-1,4-benzoquinone <=> S-adenosyl-L-methionine + 6-methoxy-2-octaprenyl-1,4-benzoquinone in the intracellular. methyltransferase (EC 2.1.1.163, 2.1.1.201), encoded by CTDEC_0428.
- H(+) + 2-methoxy-6-(all-trans-octaprenyl)phenol + S-adenosyl-L-homocysteine <=> S-adenosyl-L-methionine + 3-(all-trans-octaprenyl)benzene-1,2-diol in the intracellular. S-adenosyl-L-methionine:3-(all-trans-octaprenyl)benzene-1,2-diol 2-O-methyltransferase (EC 2.1.1.222, 2.1.1.64), no gene assigned.
- H(+) + diphosphate(3-) + 4-Hydroxy-3-polyprenylbenzoate <=> 4-hydroxybenzoate + all-trans-Polyprenyl diphosphate in the intracellular. Polyisopentenylpyrolinate:4-hydroxybenzoate nonaprenyltransferase (EC 2.5.1.-, 2.5.1.39), encoded by CTDEC_0219.
- 4-hydroxybenzoate + all-trans-Octaprenyl diphosphate <=> diphosphate(3-) + 4-hydroxy-3-octaprenylbenzoate in the intracellular. all-trans-octaprenyl-diphosphate:4-hydroxybenzoate 3-octaprenyltransferase (EC 2.5.1.-, 2.5.1.39), encoded by CTDEC_0219.
- all-trans-Hexaprenyl diphosphate + 4-hydroxybenzoate <=> diphosphate(3-) + 3-hexaprenyl-4-hydroxybenzoate in the intracellular. R05616 (EC 2.5.1.-, 2.5.1.39), no gene assigned.
- H(+) + diphosphate(3-) + nonaprenyl-4-hydroxybenzoate <=> 4-hydroxybenzoate + Solanesyl diphosphate in the intracellular. solanesyl-diphosphate:4-hydroxybenzoate nonaprenyltransferase (EC 2.5.1.39), no gene assigned.

Genes: CTDEC_0220, MetaCyc_GJU4_231_MONOMER, CTDEC_0219, CTDEC_0428